Negativibacillus_faecipullorum_corn_gapFilled_adapted (ParkinsonLab/Chicken_microbiome): ethanolamine utilization
Organism: an organism or community that the file does not name
3 reactions and 4 genes.

1. ATP:acetate phosphotransferase (rxn00225_c0), EC 2.7.2.1
   ATP + Acetate ⇌ ADP + Acetylphosphate  (cytosol)
   Genes: k141_255_1262_69
   KEGG R00315; MetaNetX MNXR95269

2. Glycerol:NAD+ oxidoreductase (rxn00763_c0), EC 1.1.1.21, 1.1.1.139
   NAD + Glycerol ⇌ H+ + NADH + D-Glyceraldehyde  (cytosol)
   Genes: k141_1216_320_1366 or k141_653_1017_2189 or k141_801_1166_1948
   KEGG R01036; MetaNetX MNXR95709

3. Propane-1,3-diol:NAD+ 1-oxidoreductase (rxn01710_c0), EC 1.1.1.202
   H+ + NADH + Propanal ⇌ NAD + Optal  (cytosol)
   Genes: k141_1216_320_1366 or k141_653_1017_2189
   KEGG R02377; MetaNetX MNXR95727